EMBL GEMs Propionibacterium acidifaciens DSM 21887: 4 hydroxyphenylacetate catabolism
Organism: Propionibacterium acidifaciens DSM 21887
5 reactions and 2 genes.
The model file names no subsystems; reactions are grouped by the subsystem or pathway that their identifiers have in BiGG, VMH, KEGG or MetaCyc, so a group may be only a fragment of its pathway.

1. 4 hydroxyphenylacetate 3 monooxygenase FADH2, EC 1.14.14.9
   Flavin adenine dinucleotide reduced + O2 + 4-Hydroxyphenylacetate => Flavin adenine dinucleotide oxidized + H2O + 3-4-Dihydroxyphenylacetate  (cytosol)
   Genes: WP_028706289.1

2. 3 4 dihydroxyphenylacetate 2 3 dioxygenase, EC 1.13.11.15
   O2 + 3-4-Dihydroxyphenylacetate => H+ + 2-Hydroxy-5-carboxymethylmuconate-Semialdehyde  (cytosol)

3. 4 carboxy 2 hydroxymuconate 6 semialdehyde dehydrogenase, EC 1.2.1.60
   H2O + Nicotinamide adenine dinucleotide + 2-Hydroxy-5-carboxymethylmuconate-Semialdehyde => 2 H+ + Nicotinamide adenine dinucleotide - reduced + 5-Carboxymethyl-2-hydroxymuconate  (cytosol)

4. 4 hydroxyphenylacetate 3 monooxygenase nadh, EC 1.14.14.9
   H+ + Nicotinamide adenine dinucleotide - reduced + O2 + 4-Hydroxyphenylacetate => H2O + Nicotinamide adenine dinucleotide + 3-4-Dihydroxyphenylacetate  (cytosol)
   Genes: WP_028706289.1

5. 5 carboxy 2 oxohept 3 enedioate decarboxylation
   H+ + 5-Carboxy-2-oxohept-3-enedioate => CO2 + 2-Hydroxyhepta-2-4-dienedioate  (cytosol)
   Genes: EGX94_RS11030